long-chain fatty acid activation in an organism or community that the file does not name
Subsystem of cvulgaris_SEED_model (BioSystemsUM/merlinv4_paper), a genome-scale metabolic model of an organism or community that the file does not name. It holds 9 reactions and 4 genes.
The model file names no subsystems; reactions are grouped by the subsystem or pathway that their identifiers have in BiGG, VMH, KEGG or MetaCyc, so a group may be only a fragment of its pathway.

1. acyl coenzyme A ligase d0, EC 6.2.1.3
   ATP + CoA + Myristic acid → PPi + AMP + H+ + Myristoyl-CoA  (stroma_0)
   Genes: maker_Scaffold_1198-augustus-gene-0.22-mRNA-1 or maker_Scaffold_255-augustus-gene-0.122-mRNA-1 or augustus_masked_Scaffold_1561-abinit-gene-0.1-mRNA-1 or maker_Scaffold_1111-augustus-gene-0.38-mRNA-1

2. acyl coenzyme A ligase r0, EC 6.2.1.3
   ATP + CoA + Myristic acid → PPi + AMP + H+ + Myristoyl-CoA  (endoplasmic_Reticulum_0)
   Genes: maker_Scaffold_1198-augustus-gene-0.22-mRNA-1 or maker_Scaffold_1111-augustus-gene-0.38-mRNA-1 or augustus_masked_Scaffold_1561-abinit-gene-0.1-mRNA-1 or maker_Scaffold_255-augustus-gene-0.122-mRNA-1

3. acyl coenzyme A ligase x0, EC 6.2.1.3
   ATP + CoA + Myristic acid → PPi + AMP + H+ + Myristoyl-CoA  (peroxisome_0)
   Genes: maker_Scaffold_1198-augustus-gene-0.22-mRNA-1 or augustus_masked_Scaffold_1561-abinit-gene-0.1-mRNA-1 or maker_Scaffold_1111-augustus-gene-0.38-mRNA-1 or maker_Scaffold_255-augustus-gene-0.122-mRNA-1

4. acyl coenzyme A ligase d0, EC 6.2.1.3
   ATP + CoA + ocdca → PPi + AMP + H+ + strcoa  (stroma_0)
   Genes: maker_Scaffold_1198-augustus-gene-0.22-mRNA-1 or maker_Scaffold_255-augustus-gene-0.122-mRNA-1 or augustus_masked_Scaffold_1561-abinit-gene-0.1-mRNA-1 or maker_Scaffold_1111-augustus-gene-0.38-mRNA-1

5. acyl coenzyme A ligase r0, EC 6.2.1.3
   ATP + CoA + ocdca → PPi + AMP + H+ + strcoa  (endoplasmic_Reticulum_0)
   Genes: maker_Scaffold_1198-augustus-gene-0.22-mRNA-1 or maker_Scaffold_1111-augustus-gene-0.38-mRNA-1 or augustus_masked_Scaffold_1561-abinit-gene-0.1-mRNA-1 or maker_Scaffold_255-augustus-gene-0.122-mRNA-1

6. acyl coenzyme A ligase x0, EC 6.2.1.3
   ATP + CoA + ocdca → PPi + AMP + H+ + strcoa  (peroxisome_0)
   Genes: augustus_masked_Scaffold_1561-abinit-gene-0.1-mRNA-1 or maker_Scaffold_1111-augustus-gene-0.38-mRNA-1 or maker_Scaffold_255-augustus-gene-0.122-mRNA-1 or maker_Scaffold_1198-augustus-gene-0.22-mRNA-1

7. acyl coenzyme A ligase d0, EC 6.2.1.3
   ATP + CoA + Docosanoate → PPi + AMP + H+ + Behenoyl-CoA  (stroma_0)
   Genes: augustus_masked_Scaffold_1561-abinit-gene-0.1-mRNA-1 or maker_Scaffold_255-augustus-gene-0.122-mRNA-1 or maker_Scaffold_1111-augustus-gene-0.38-mRNA-1 or maker_Scaffold_1198-augustus-gene-0.22-mRNA-1

8. acyl coenzyme A ligase r0, EC 6.2.1.3
   ATP + CoA + Docosanoate → PPi + AMP + H+ + Behenoyl-CoA  (endoplasmic_Reticulum_0)
   Genes: augustus_masked_Scaffold_1561-abinit-gene-0.1-mRNA-1 or maker_Scaffold_1111-augustus-gene-0.38-mRNA-1 or maker_Scaffold_255-augustus-gene-0.122-mRNA-1 or maker_Scaffold_1198-augustus-gene-0.22-mRNA-1

9. acyl coenzyme A ligase x0, EC 6.2.1.3
   ATP + CoA + Docosanoate → PPi + AMP + H+ + Behenoyl-CoA  (peroxisome_0)
   Genes: maker_Scaffold_1198-augustus-gene-0.22-mRNA-1 or augustus_masked_Scaffold_1561-abinit-gene-0.1-mRNA-1 or maker_Scaffold_255-augustus-gene-0.122-mRNA-1 or maker_Scaffold_1111-augustus-gene-0.38-mRNA-1

Genes: maker_Scaffold_1198-augustus-gene-0.22-mRNA-1, maker_Scaffold_255-augustus-gene-0.122-mRNA-1, augustus_masked_Scaffold_1561-abinit-gene-0.1-mRNA-1, maker_Scaffold_1111-augustus-gene-0.38-mRNA-1